Cardiolipin Biosynthesis CL(14:0/18:1(9Z)/22:6(4Z,7Z,10Z,13Z,16Z,19Z)/18:2(9Z,12Z)) (SMP0275404)

Organism: Mus musculus
Category: Metabolite Pathway / Metabolic

Description
Cardiolipin (CL) is an important component of the inner mitochondrial membrane where it constitutes about 20% of the total lipid composition. It is essential for the optimal function of numerous enzymes that are involved in mitochondrial energy metabolism (Wikipedia). Cardiolipin biosynthesis occurs mainly in the mitochondria, but there also exists an alternative synthesis route for CDP-diacylglycerol that takes place in the endoplasmic reticulum. This second route may supplement this pathway. All membrane-localized enzymes are coloured dark green in the image. First, dihydroxyacetone phosphate (or glycerone phosphate) from glycolysis is used by the cytosolic enzyme glycerol-3-phosphate dehydrogenase [NAD(+)] to synthesize sn-glycerol 3-phosphate. Second, the mitochondrial outer membrane enzyme glycerol-3-phosphate acyltransferase esterifies an acyl-group to the sn-1 position of sn-glycerol 3-phosphate to form 1-acyl-sn-glycerol 3-phosphate (lysophosphatidic acid or LPA). Third, the enzyme 1-acyl-sn-glycerol-3-phosphate acyltransferase converts LPA into phosphatidic acid (PA or 1,2-diacyl-sn-glycerol 3-phosphate) by esterifying an acyl-group to the sn-2 position of the glycerol backbone. PA is then transferred to the inner mitochondrial membrane to continue cardiolipin synthesis. Fourth, magnesium-dependent phosphatidate cytidylyltransferase catalyzes the conversion of PA into CDP-diacylglycerol. Fifth, CDP-diacylglycerol--glycerol-3-phosphate 3-phosphatidyltransferase synthesizes phosphatidylglycerophosphate (PGP). Sixth, phosphatidylglycerophosphatase and protein-tyrosine phosphatase dephosphorylates PGP to form phosphatidylglycerol (PG). Last, cardiolipin synthase catalyzes the synthesis of cardiolipin by transferring a phosphatidyl group from a second CDP-diacylglycerol to PG. It requires a divalent metal cation cofactor.

References
PMID 3027100, PMID 3755721, PMID 3015943, PMID 1721057, PMID 16682971, PMID 16141072